De Novo Triacylglycerol Biosynthesis TG(i-15:0/16:1(9Z)/20:3(5Z,8Z,11Z)) (SMP0085628, PW086647)

Organism: Caenorhabditis elegans
Category: Metabolic

Summary
A triglyceride (TG, triacylglycerol, TAG, or triacylglyceride) is an ester derived from glycerol and three fatty acids. Triglycerides are the main constituents of body fat in humans and other animals, as well as vegetable fat (Wikipedia). De novo biosynthesis of triglycerides is also known as the phosphatidic acid pathway. All membrane-localized enzymes are coloured dark green in the image. First, dihydroxyacetone phosphate (or glycerone phosphate) from glycolysis is used by the cytoplasmic enzyme glycerol-3-phosphate dehydrogenase [NAD(+)] to synthesize sn-glycerol 3-phosphate. Second, the mitochondrial outer membrane enzyme glycerol-3-phosphate acyltransferase esterifies an acyl-group to the sn-1 position of sn-glycerol 3-phosphate to form 1-acyl-sn-glycerol 3-phosphate (lysophosphatidic acid or LPA). The next three steps are localized to the endoplasmic reticulum membrane. The enzyme 1-acyl-sn-glycerol-3-phosphate acyltransferase converts LPA into phosphatidic acid (1,2-diacyl-sn-glycerol 3-phosphate) by esterifying an acyl-group to the sn-2 position of the glycerol backbone. Next, phosphatidate phosphatase catalyzes the conversion of phosphatidic acid into diacylglycerol. Last, the enzyme diacylglycerol O-acyltransferase synthesizes triacylglycerol from diacylglycerol and a fatty acyl-CoA.

Steps
1. NADH + Dihydroxyacetone phosphate + Hydrogen Ion => NAD + Glycerol 3-phosphate; enzyme: Glycerol-3-phosphate dehydrogenase [NAD(+)], cytoplasmic (gpdh-2)
2. Isopentadecanoyl-CoA + Glycerol 3-phosphate => Coenzyme A + LPA(i-15:0/0:0); enzyme: Probable glycerol-3-phosphate acyltransferase, mitochondrial (acl-6)
3. Transport: LPA(i-15:0/0:0) [Mitochondrial Outer Membrane] => LPA(i-15:0/0:0) [Endoplasmic Reticulum Membrane]
4. LPA(i-15:0/0:0) + Palmitoleyl-CoA => Coenzyme A + PA(i-15:0/16:1(9Z)); enzyme: Putative 1-acyl-sn-glycerol-3-phosphate acyltransferase acl-1 (acl-1)
5. Water + PA(i-15:0/16:1(9Z)) => Phosphate + DG(i-15:0/16:1(9Z)/0:0); enzyme: LiPIN (Mammalian lipodystrophy associated) homolog (lpin-1)
6. Meadoyl-CoA + DG(i-15:0/16:1(9Z)/0:0) => Coenzyme A + TG(i-15:0/16:1(9Z)/20:3(5Z,8Z,11Z)); enzyme: O-acyltransferase (mboa-2)

Linked pathways
Glycolysis via Dihydroxyacetone phosphate

Proteins
Probable glycerol-3-phosphate dehydrogenase 2 (gpdh-2, P34517); O-acyltransferase (mboa-2, Q9NCE1); LiPIN (Mammalian lipodystrophy associated) homolog (lpin-1, Q9XXT5); Putative 1-acyl-sn-glycerol-3-phosphate acyltransferase acl-1 (acl-1, Q93841); Probable glycerol-3-phosphate acyltransferase, mitochondrial (acl-6, Q22949)

Metabolites
Coenzyme A; DG(i-15:0/16:1(9Z)/0:0); Dihydroxyacetone phosphate; Glycerol 3-phosphate; Hydrogen Ion; Isopentadecanoyl-CoA; LPA(i-15:0/0:0); Meadoyl-CoA; NAD; NADH; PA(i-15:0/16:1(9Z)); Palmitoleyl-CoA; Phosphate; TG(i-15:0/16:1(9Z)/20:3(5Z,8Z,11Z)); Water